Serinicoccus-marinus (paromita98/RECONSTRUCTION-OF-GENOME-SCALE-METABOLIC-MODEL): butanol and isobutanol biosynthesis (engineered)
Organism: Serinicoccus marinus
22 reactions and 6 genes.

1. pyruvate:thiamin diphosphate acetaldehydetransferase (decarboxylating) (rxn00011_c0), EC 1.2.4.1
   H+ + Pyruvate + TPP → CO2 + 2-Hydroxyethyl-ThPP  (cytosol)
   Genes: NZ_CP043808_1_2931269_2930277 or NZ_CP043808_1_3045958_3046923

2. Ethanol:NAD+ oxidoreductase (rxn00543_c0), EC 1.1.1.1
   NAD + Ethanol ⇌ H+ + NADH + Acetaldehyde  (cytosol)

3. (2R,3S)-3-methylmalate:NAD+ oxidoreductase (rxn00735_c0), EC 1.1.1.85
   NAD + D-erythro-3-Methylmalate → CO2 + NADH + 2-Oxobutyrate  (cytosol)
   Genes: NZ_CP043808_1_1212429_1213484 or NZ_CP043808_1_610533_611573

4. Glycerol:NAD+ oxidoreductase (rxn00763_c0), EC 1.1.1.21, 1.1.1.139
   NAD + Glycerol ⇌ H+ + NADH + D-Glyceraldehyde  (cytosol)
   Genes: NZ_CP043808_1_1669640_1670455 or NZ_CP043808_1_2818949_2818134

5. Retinol:NAD+ oxidoreductase (rxn01530_c0), EC 1.1.1.1
   NAD + Retinol ⇌ H+ + NADH + Retinal  (cytosol)

6. Propane-1,3-diol:NAD+ 1-oxidoreductase (rxn01710_c0), EC 1.1.1.1
   H+ + NADH + Propanal ⇌ NAD + Optal  (cytosol)

7. Phenylethylalcohol:NAD+ oxidoreductase (rxn01902_c0), EC 1.1.1.1
   NAD + 2-phenylethanol ⇌ H+ + NADH + alpha-Tolualdehyde  (cytosol)

8. (3S)-3-Methyl-2-oxopentanoate carboxy-lyase (rxn02748_c0), EC 4.1.1.72
   H+ + 3MOP → CO2 + 2-Methylbutanal  (cytosol)

9. 4-Hydroxyphenylethanol:NAD+ oxidoreductase (rxn02996_c0), EC 1.1.1.1
   NAD + Tyrosol ⇌ H+ + NADH + 4-Hydroxyphenylacetaldehyde  (cytosol)

10. 3-Isopropylmalate:NAD+ oxidoreductase (rxn03062_c0), EC 1.1.1.85
   NAD + 3-Isopropylmalate ⇌ H+ + NADH + 2-isopropyl-3-oxosuccinate  (cytosol)
   Genes: NZ_CP043808_1_1212429_1213484 or NZ_CP043808_1_610533_611573

11. rxn03282 (rxn03282_c0), EC 1.1.1.1
   NAD + 5beta-Cholestane-3alpha,7alpha,26-triol ⇌ H+ + NADH + 3alpha,7alpha-Dihydroxy-5beta-cholestan-26-al  (cytosol)

12. 3,4-Dihydroxyphenylethyleneglycol:NAD+ oxidoreductase (rxn03333_c0), EC 1.1.1.1
   NAD + 3,4-Dihydroxyphenylethyleneglycol ⇌ H+ + NADH + 3,4-Dihydroxymandelaldehyde  (cytosol)

13. 3-Methylbutanol:NAD(P) oxidoreductase (rxn03955_c0), EC 1.1.1.1
   NAD + Isoamyl alcohol ⇌ H+ + NADH + 3-Methylbutanal  (cytosol)

14. 1-hydroxymethylnaphthalene:NAD+ oxidoreductase (rxn04726_c0), EC 1.1.1.1
   NAD + 1-Naphthalenemethanol ⇌ H+ + NADH + 1-Naphthaldehyde  (cytosol)

15. (2-naphthyl)methanol:NAD+ oxidoreductase (rxn04736_c0), EC 1.1.1.1
   NAD + (2-Naphthyl)methanol ⇌ H+ + NADH + 2-Naphthaldehyde  (cytosol)

16. Trichloroethanol:NAD+ oxidoreductase (rxn04908_c0), EC 1.1.1.1
   H+ + NADH + Chloral hydrate → H2O + NAD + Trichloroethanol  (cytosol)

17. 3-isopropylmalate dehydrogenase (rxn11245_c0), EC 1.1.1.85
   NAD + 3-Isopropylmalate → CO2 + NADH + 4MOP  (cytosol)
   Genes: NZ_CP043808_1_1212429_1213484 or NZ_CP043808_1_610533_611573

18. alcophosphamide:NAD+ oxidoreductase (rxn11809_c0), EC 1.1.1.1
   H+ + NADH + Aldophosphamide ⇌ NAD + Alcophosphamide  (cytosol)

19. 2-phenyl-1,3-propanediol monocarbamate:NAD+ oxidoreductase (rxn11834_c0), EC 1.1.1.1
   NAD + 2-Phenyl-1,3-propanediol monocarbamate ⇌ H+ + NADH + 3-Carbamoyl-2-phenylpropionaldehyde  (cytosol)

20. 4-hydroxy-5-phenyltetrahydro-1,3-oxazin-2-one:NAD+ oxidoreductase (rxn11838_c0), EC 1.1.1.1
   NAD + 4-Hydroxy-5-phenyltetrahydro-1,3-oxazin-2-one ⇌ H+ + NADH + 5-Phenyl-1,3-oxazinane-2,4-dione  (cytosol)

21. trans-3-Chloro-2-propene-1-ol:NAD+ oxidoreductase (rxn14054_c0), EC 1.1.1.1
   NAD + trans-3-Chloro-2-propene-1-ol ⇌ H+ + NADH + 3-Chloroallyl aldehyde  (cytosol)

22. cis-3-Chloro-2-propene-1-ol:NAD+ oxidoreductase (rxn14089_c0), EC 1.1.1.1
   NAD + cis-3-Chloro-2-propene-1-ol ⇌ H+ + NADH + cis-3-Chloroallyl aldehyde  (cytosol)